AGORA2 Blautia nov ERR2230099: Nucleotide salvage pathway
Organism: Blautia nov ERR2230099
4 reactions and 3 genes.

- Adenine + 5-Phospho-alpha-D-ribose 1-diphosphate -> AMP + Diphosphate in the cytosol. Adenine Phosphoribosyltransferase (EC 2.4.2.7, 2.4.2.8), encoded by ERR2230099.contigs.RAST.CDS.3456. Rhea 16612; KEGG R00190; MetaNetX MNXR95482.
- Guanine + 5-Phospho-alpha-D-ribose 1-diphosphate -> GMP + Diphosphate in the cytosol. Guanine Phosphoribosyltransferase (EC 2.4.2.22, 2.4.2.7, 2.4.2.8), encoded by ERR2230099.contigs.RAST.CDS.3544. Rhea 25427; KEGG R01229; MetaNetX MNXR100409.
- Hypoxanthine + 5-Phospho-alpha-D-ribose 1-diphosphate -> IMP + Diphosphate in the cytosol. Hypoxanthine Phosphoribosyltransferase (Hypoxanthine) (EC 2.4.2.8), encoded by ERR2230099.contigs.RAST.CDS.3544. Rhea 17976; KEGG R01132; MetaNetX MNXR100752.
- 5-Phospho-alpha-D-ribose 1-diphosphate + uracil -> Diphosphate + UMP in the cytosol. uracil phosphoribosyltransferase (EC 2.4.2.9), encoded by unknown gene and ERR2230099.contigs.RAST.CDS.2598. KEGG R00966; MetaNetX MNXR105142.

Genes: ERR2230099.contigs.RAST.CDS.3456, ERR2230099.contigs.RAST.CDS.3544, ERR2230099.contigs.RAST.CDS.2598